One subsystem of AGORA2 Escherichia coli KTE85, a genome-scale metabolic model of Escherichia coli KTE85, version 2.01: 3 reactions and 9 genes.

- 2 H+ + 2 superoxide -> Hydrogen peroxide + O2 in the cytosol. Superoxide Dismutase (EC 1.15.1.1), encoded by WGO_RS02655 or (WGO_RS15570 or WP_000007283.1) or WGO_RS15615 or WP_001298528.1.
- Hydrogen peroxide + Reduced thioredoxin -> 2 H2O + Oxidized thioredoxin in the cytosol. hydrogen peroxide reductase (thioredoxin) (EC 1.11.1.7), encoded by WGO_RS03415 or WP_001267176.1.
- 2 Hydrogen peroxide -> 2 H2O + O2 in the cytosol. Hydrogen-Peroxide:Hydrogen-Peroxide Oxidoreductase Ec:1.11.1.6, encoded by (WGO_RS15195 or WGO_RS02260) or (WGO_RS15195 or WGO_RS02260).

Subsystem: ROS detoxification